Pathway: Biosynthesis of cofactors - Nitratireductor kimnyeongensis
KEGG pathway nki01240
Organism: Nitratireductor kimnyeongensis (Prokaryotes > Bacteria > Alphaproteobacteria > Nitratireductor)
Genes are placed on KEGG's reference pathway by orthology. The organism may not use every step.
Only part of this genome's gene assignments is listed here.
Class: Pathway map

Tetrahydrofolate biosynthesis, GTP => THF (module M00126, complete in this genome):
Step 1: GTP => Formamidopyrimidine nucleoside triphosphate. GTP + H2O <=> Formamidopyrimidine nucleoside triphosphate (R00428, EC 3.5.4.16). Catalysed by GTP cyclohydrolase IA: folE (KW403_00780).
Step 2: Formamidopyrimidine nucleoside triphosphate => 2,5-Diaminopyrimidine nucleoside triphosphate. Formamidopyrimidine nucleoside triphosphate + H2O <=> 2,5-Diaminopyrimidine nucleoside triphosphate + Formate (R05046, EC 3.5.4.16). Catalysed by GTP cyclohydrolase IA: folE.
Step 3: 2,5-Diaminopyrimidine nucleoside triphosphate <=> 2,5-Diamino-6-(5'-triphosphoryl-3',4'-trihydroxy-2'-oxopentyl)-amino-4-oxopyrimidine (R05048, EC 3.5.4.16). Catalysed by GTP cyclohydrolase IA: folE.
Step 4: 2,5-Diamino-6-(5'-triphosphoryl-3',4'-trihydroxy-2'-oxopentyl)-amino-4-oxopyrimidine => 7,8-Dihydroneopterin 3'-triphosphate. 7,8-Dihydroneopterin 3'-triphosphate + H2O <=> 2,5-Diamino-6-(5'-triphosphoryl-3',4'-trihydroxy-2'-oxopentyl)-amino-4-oxopyrimidine (R04639, EC 3.5.4.16). Catalysed by GTP cyclohydrolase IA: folE.
Step 5: 7,8-Dihydroneopterin 3'-triphosphate => Dihydroneopterin phosphate. Reaction R04638.
Step 6: Dihydroneopterin phosphate => 7,8-Dihydroneopterin. Reaction R04621.
- Alternative to steps 5-6: 7,8-Dihydroneopterin 3'-triphosphate => 7,8-Dihydroneopterin. 7,8-Dihydroneopterin 3'-triphosphate + 3 H2O <=> 7,8-Dihydroneopterin + 3 Orthophosphate (R04620, EC 3.1.3.1). Catalysed by alkaline phosphatase D: KW403_07680.
Step 7: 7,8-Dihydroneopterin => 6-(Hydroxymethyl)-7,8-dihydropterin. 7,8-Dihydroneopterin <=> Glycolaldehyde + 6-(Hydroxymethyl)-7,8-dihydropterin (R03504, EC 4.1.2.25). Catalysed by 7,8-dihydroneopterin aldolase/epimerase/oxygenase: folB (KW403_00315).
Step 8: 6-(Hydroxymethyl)-7,8-dihydropterin => 6-Hydroxymethyl-7,8-dihydropterin diphosphate. ATP + 6-(Hydroxymethyl)-7,8-dihydropterin <=> AMP + 6-Hydroxymethyl-7,8-dihydropterin diphosphate (R03503, EC 2.7.6.3). Catalysed by 2-amino-4-hydroxy-6-hydroxymethyldihydropteridine diphosphokinase: folK (KW403_00310).
Step 9: From the product of step 7: 6-(Hydroxymethyl)-7,8-dihydropterin => Dihydropteroate. 6-(Hydroxymethyl)-7,8-dihydropterin + 4-Aminobenzoate <=> Dihydropteroate + H2O (R03066, EC 2.5.1.15). Catalysed by dihydropteroate synthase: folP (KW403_00320).
Step 10: From the product of step 8: 6-Hydroxymethyl-7,8-dihydropterin diphosphate => Dihydropteroate. 6-Hydroxymethyl-7,8-dihydropterin diphosphate + 4-Aminobenzoate <=> Diphosphate + Dihydropteroate (R03067, EC 2.5.1.15). Catalysed by dihydropteroate synthase: folP.
Step 11: Dihydropteroate => Dihydrofolate. ATP + Dihydropteroate + L-Glutamate <=> ADP + Orthophosphate + Dihydrofolate (R02237, EC 6.3.2.12, 6.3.2.17). Catalysed by dihydrofolate synthase / folylpolyglutamate synthase: KW403_08615.
Step 12: Dihydrofolate <=> Tetrahydrofolate. Tetrahydrofolate + NAD+ <=> Dihydrofolate + NADH + H+ (R00936, EC 1.5.1.3). Catalysed by dihydrofolate reductase: KW403_01635. Alternatively: Tetrahydrofolate + NADP+ <=> Dihydrofolate + NADPH + H+ (R00939, EC 1.5.1.3). Catalysed by dihydrofolate reductase: KW403_01635.

Pyrimidine ribonucleotide biosynthesis, UMP => UDP/UTP,CDP/CTP (module M00052, complete in this genome):
Step 1: UMP <=> UDP. ATP + UMP <=> ADP + UDP (R00158, EC 2.7.4.22). Catalysed by uridylate kinase: pyrH (KW403_17020).
Step 2: UDP <=> UTP. ATP + UDP <=> ADP + UTP (R00156, EC 2.7.4.6). Catalysed by nucleoside-diphosphate kinase: ndk (KW403_15350).
Step 3: UTP => CTP. ATP + UTP + Ammonia <=> ADP + Orthophosphate + CTP (R00571, EC 6.3.4.2). Catalysed by CTP synthase: KW403_17155. Alternatively: ATP + UTP + L-Glutamine + H2O <=> ADP + Orthophosphate + CTP + L-Glutamate (R00573, EC 6.3.4.2). Catalysed by CTP synthase: KW403_17155.
Step 4: CTP <=> CDP. ATP + CDP <=> ADP + CTP (R00570, EC 2.7.4.6). Catalysed by nucleoside-diphosphate kinase: ndk.

Coenzyme A biosynthesis, pantothenate => CoA (module M00120, complete in this genome):
Step 1: Pantothenate => D-4'-Phosphopantothenate. ATP + Pantothenate <=> ADP + D-4'-Phosphopantothenate (R03018, EC 2.7.1.33). Catalysed by type I pantothenate kinase: coaA (KW403_08245).
Step 2: D-4'-Phosphopantothenate => (R)-4'-Phosphopantothenoyl-L-cysteine. CTP + D-4'-Phosphopantothenate + L-Cysteine <=> CMP + Diphosphate + (R)-4'-Phosphopantothenoyl-L-cysteine (R04231, EC 6.3.2.5). Catalysed by phosphopantothenoylcysteine decarboxylase / phosphopantothenate---cysteine ligase: coaBC (KW403_08790).
Step 3: (R)-4'-Phosphopantothenoyl-L-cysteine => Pantetheine 4'-phosphate. (R)-4'-Phosphopantothenoyl-L-cysteine <=> Pantetheine 4'-phosphate + CO2 (R03269, EC 4.1.1.36). Catalysed by phosphopantothenoylcysteine decarboxylase / phosphopantothenate---cysteine ligase: coaBC.
Step 4: Pantetheine 4'-phosphate => Dephospho-CoA. ATP + Pantetheine 4'-phosphate <=> Diphosphate + Dephospho-CoA (R03035, EC 2.7.7.3). Catalysed by pantetheine-phosphate adenylyltransferase: coaD (KW403_17750).
Step 5: Dephospho-CoA => CoA. ATP + Dephospho-CoA <=> ADP + CoA (R00130, EC 2.7.1.24). Catalysed by dephospho-CoA kinase: coaE (KW403_08145).

Molybdenum cofactor biosynthesis, GTP => molybdenum cofactor (module M00880, complete in this genome):
Step 1: GTP => (8S)-3',8-Cyclo-7,8-dihydroguanosine 5'-triphosphate. GTP + S-Adenosyl-L-methionine + Reduced acceptor <=> (8S)-3',8-Cyclo-7,8-dihydroguanosine 5'-triphosphate + 5'-Deoxyadenosine + L-Methionine + Acceptor (R09394, EC 4.1.99.22). Catalysed by GTP 3',8-cyclase: moaA (KW403_00545).
Step 2: (8S)-3',8-Cyclo-7,8-dihydroguanosine 5'-triphosphate => Precursor Z. (8S)-3',8-Cyclo-7,8-dihydroguanosine 5'-triphosphate + H2O <=> Precursor Z + Diphosphate (R11372, EC 4.6.1.17). Catalysed by cyclic pyranopterin monophosphate synthase: moaC (KW403_17125).
Step 3: Precursor Z => Molybdopterin. Precursor Z + 2 Thiocarboxy-[sulfur-carrier protein] <=> Molybdopterin + 2 Sulfur-carrier protein (R09395, EC 2.8.1.12). Catalysed by molybdopterin synthase catalytic subunit: KW403_15360.
Step 4: Molybdopterin => Adenylated molybdopterin. ATP + Molybdopterin <=> Diphosphate + Adenylated molybdopterin (R09726, EC 2.7.7.75). Catalysed by molybdopterin adenylyltransferase: moaB (KW403_13935).
Step 5: Adenylated molybdopterin => Molybdoenzyme molybdenum cofactor. Adenylated molybdopterin + Molybdate <=> Molybdoenzyme molybdenum cofactor + AMP + H2O (R09735, EC 2.10.1.1). Catalysed by molybdopterin molybdotransferase: KW403_17120.

Lipoic acid biosynthesis, plants and bacteria, octanoyl-ACP => dihydrolipoyl-E2/H (module M00881, complete in this genome):
Step 1: Octanoyl-[acp] => [Lipoyl-carrier protein E2]-N6-octanoyl-L-lysine. Octanoyl-[acp] + Lipoyl-carrier protein E2 <=> [Lipoyl-carrier protein E2]-N6-octanoyl-L-lysine + Acyl-carrier protein (R12427, EC 2.3.1.181). Catalysed by lipoyl(octanoyl) transferase: lipB (KW403_16100).
Step 2: [Lipoyl-carrier protein E2]-N6-octanoyl-L-lysine => Enzyme N6-(dihydrolipoyl)lysine. [Lipoyl-carrier protein E2]-N6-octanoyl-L-lysine + [Fe-S] cluster scaffold protein carrying a [4Fe-4S]2+ cluster + 2 S-Adenosyl-L-methionine + 2 Reduced [2Fe-2S] ferredoxin + 8 H+ <=> Enzyme N6-(dihydrolipoyl)lysine + [Fe-S] cluster scaffold protein + 2 Hydrogen sulfide + 4 Fe2+ + 2 L-Methionine + 2 5'-Deoxyadenosine + 2 Oxidized [2Fe-2S] ferredoxin (R12423, EC 2.8.1.8). Catalysed by lipoyl synthase: lipA (KW403_17215).
Step 3: From the substrate of step 1: Octanoyl-[acp] => [Glycine cleavage system H]-N6-octanoyl-L-lysine. Octanoyl-[acp] + Glycine cleavage system H <=> [Glycine cleavage system H]-N6-octanoyl-L-lysine + Acyl-carrier protein (R12428, EC 2.3.1.181). Catalysed by lipoyl(octanoyl) transferase: lipB.
Step 4: [Glycine cleavage system H]-N6-octanoyl-L-lysine => Dihydrolipoylprotein. [Glycine cleavage system H]-N6-octanoyl-L-lysine + [Fe-S] cluster scaffold protein carrying a [4Fe-4S]2+ cluster + 2 S-Adenosyl-L-methionine + 2 Reduced [2Fe-2S] ferredoxin + 8 H+ <=> Dihydrolipoylprotein + [Fe-S] cluster scaffold protein + 2 Hydrogen sulfide + 4 Fe2+ + 2 L-Methionine + 2 5'-Deoxyadenosine + 2 Oxidized [2Fe-2S] ferredoxin (R12424, EC 2.8.1.8). Catalysed by lipoyl synthase: lipA.

Adenine ribonucleotide biosynthesis, IMP => ADP,ATP (module M00049, complete in this genome):
Step 1: IMP => N6-(1,2-Dicarboxyethyl)-AMP. Reaction R01135.
Step 2: N6-(1,2-Dicarboxyethyl)-AMP => AMP. N6-(1,2-Dicarboxyethyl)-AMP <=> Fumarate + AMP (R01083, EC 4.3.2.2). Catalysed by adenylosuccinate lyase: purB (KW403_16365).
Step 3: AMP => ADP. ATP + AMP <=> 2 ADP (R00127, EC 2.7.4.3). Catalysed by adenylate kinase: KW403_17850.
Step 4: ADP => ATP. ATP + NDP <=> ADP + Nucleoside triphosphate (R00331, EC 2.7.4.6). Catalysed by nucleoside-diphosphate kinase: ndk.

Cobalamin biosynthesis, cobyrinate a,c-diamide => cobalamin (module M00122, partly present):
Step 1: Cob(II)yrinate a,c diamide => Adenosyl cobyrinate a,c diamide. 2 ATP + 2 Cob(II)yrinate a,c diamide + [Reduced NADPH---hemoprotein reductase] <=> 2 Triphosphate + 2 Adenosyl cobyrinate a,c diamide + [Oxidized NADPH---hemoprotein reductase] (R12184, EC 2.5.1.17). Catalysed by cob(I)alamin adenosyltransferase: cobO (KW403_18435).
Step 2: Adenosyl cobyrinate a,c diamide => Adenosyl cobyrinate hexaamide. Adenosyl cobyrinate a,c diamide + 4 L-Glutamine + 4 ATP + 4 H2O <=> Adenosyl cobyrinate hexaamide + 4 L-Glutamate + 4 Orthophosphate + 4 ADP (R05225, EC 6.3.5.10). Catalysed by adenosylcobyric acid synthase: KW403_16490.
Step 3: Adenosyl cobyrinate hexaamide => Adenosyl cobinamide. ATP + Adenosyl cobyrinate hexaamide + (R)-1-Aminopropan-2-ol <=> ADP + Orthophosphate + Adenosyl cobinamide (R07302, EC 6.3.1.10). Catalysed by cobalamin biosynthesis protein CobC: cobD (KW403_18425); adenosylcobinamide-phosphate synthase: cbiB (KW403_18430).
Step 4: Adenosyl cobinamide => Adenosyl cobinamide phosphate. Adenosyl cobinamide + ATP <=> Adenosyl cobinamide phosphate + ADP (R05221, EC 2.7.1.156). Catalysed by adenosylcobinamide kinase / adenosylcobinamide-phosphate guanylyltransferase: cobU (KW403_18440). Alternatively: Adenosyl cobinamide + GTP <=> Adenosyl cobinamide phosphate + GDP (R06558, EC 2.7.1.156). Catalysed by adenosylcobinamide kinase / adenosylcobinamide-phosphate guanylyltransferase: cobU.
- Alternative to steps 3-4: Adenosyl cobyrinate hexaamide => Adenosyl cobinamide phosphate. Adenosyl cobyrinate hexaamide + D-1-Aminopropan-2-ol O-phosphate + ATP <=> Adenosyl cobinamide phosphate + ADP + Orthophosphate (R06529, EC 6.3.1.10). Catalysed by cobalamin biosynthesis protein CobC: cobD; adenosylcobinamide-phosphate synthase: cbiB.
Step 5: Adenosyl cobinamide phosphate => Adenosine-GDP-cobinamide. Adenosyl cobinamide phosphate + GTP <=> Adenosine-GDP-cobinamide + Diphosphate (R05222, EC 2.7.7.62). Catalysed by adenosylcobinamide kinase / adenosylcobinamide-phosphate guanylyltransferase: cobU.
Step 6: New starting compound: Dimethylbenzimidazole => N1-(5-Phospho-alpha-D-ribosyl)-5,6-dimethylbenzimidazole. Nicotinate D-ribonucleotide + Dimethylbenzimidazole <=> Nicotinate + N1-(5-Phospho-alpha-D-ribosyl)-5,6-dimethylbenzimidazole + H+ (R04148, EC 2.4.2.21). Catalysed by nicotinate-nucleotide--dimethylbenzimidazole phosphoribosyltransferase: cobT (KW403_18515).
Step 7: N1-(5-Phospho-alpha-D-ribosyl)-5,6-dimethylbenzimidazole => alpha-Ribazole. Reaction R04594.
Step 8: Adenosine-GDP-cobinamide + alpha-Ribazole => Cobamide coenzyme. Cobamide coenzyme + GMP <=> Adenosine-GDP-cobinamide + alpha-Ribazole (R05223, EC 2.7.8.26). Catalysed by adenosylcobinamide-GDP ribazoletransferase: cobS (KW403_18510).

Heme biosynthesis, plants and bacteria, glutamate => heme (module M00121, partly present):
Step 1: L-Glutamate => L-Glutamyl-tRNA(Glu). tRNA(Glu) + L-Glutamate + ATP <=> L-Glutamyl-tRNA(Glu) + Diphosphate + AMP (R05578, EC 6.1.1.17). Catalysed by glutamyl-tRNA synthetase: gltX (KW403_00385), gltX (KW403_17090).
Step 2: L-Glutamyl-tRNA(Glu) => (S)-4-Amino-5-oxopentanoate. Reaction R04109.
Step 3: (S)-4-Amino-5-oxopentanoate => 5-Aminolevulinate. Reaction R02272.
Step 4: 5-Aminolevulinate => Porphobilinogen. 2 5-Aminolevulinate <=> Porphobilinogen + 2 H2O (R00036, EC 4.2.1.24). Catalysed by porphobilinogen synthase: hemB (KW403_15730).
Step 5: Porphobilinogen => Hydroxymethylbilane. 4 Porphobilinogen + H2O <=> Hydroxymethylbilane + 4 Ammonia (R00084, EC 2.5.1.61). Catalysed by hydroxymethylbilane synthase: hemC (KW403_05615).
Step 6: Hydroxymethylbilane => Uroporphyrinogen III. Hydroxymethylbilane <=> Uroporphyrinogen III + H2O (R03165, EC 4.2.1.75). Catalysed by uroporphyrinogen-III synthase: KW403_05610.
Step 7: Uroporphyrinogen III => Coproporphyrinogen III. Uroporphyrinogen III <=> Coproporphyrinogen III + 4 CO2 (R03197, EC 4.1.1.37). Catalysed by uroporphyrinogen decarboxylase: hemE (KW403_08125).
Step 8: Coproporphyrinogen III => Protoporphyrinogen IX. Coproporphyrinogen III + Oxygen <=> Protoporphyrinogen IX + 2 CO2 + 2 H2O (R03220, EC 1.3.3.3). Catalysed by coproporphyrinogen III oxidase: hemF (KW403_02820).
Step 9: Protoporphyrinogen IX => Protoporphyrin. Protoporphyrinogen IX + 3 Acceptor <=> Protoporphyrin + 3 Reduced acceptor (R12605, EC 1.3.99.-). Catalysed by protoporphyrinogen IX oxidase: hemJ (KW403_08120).
Step 10: Protoporphyrin => Heme. Protoporphyrin + Fe2+ <=> Heme + 2 H+ (R00310, EC 4.98.1.1). Catalysed by protoporphyrin/coproporphyrin ferrochelatase: hemH (KW403_03845).

Cobalamin biosynthesis, aerobic, uroporphyrinogen III => precorrin 2 => cobyrinate a,c-diamide (module M00925, partly present):
Step 1: Uroporphyrinogen III => Precorrin 2. 2 S-Adenosyl-L-methionine + Uroporphyrinogen III <=> 2 S-Adenosyl-L-homocysteine + Precorrin 2 (R03194, EC 2.1.1.107). Catalysed by uroporphyrin-III C-methyltransferase / precorrin-2 dehydrogenase / sirohydrochlorin ferrochelatase: cysG (KW403_09970); uroporphyrin-III C-methyltransferase: cobA (KW403_18500).
Step 2: Precorrin 2 => Precorrin 3A. S-Adenosyl-L-methionine + Precorrin 2 <=> S-Adenosyl-L-homocysteine + Precorrin 3A + H+ (R03948, EC 2.1.1.130). Catalysed by precorrin-2/cobalt-factor-2 C20-methyltransferase: KW403_18470.
Step 3: Precorrin 3A => Precorrin 3B. Precorrin 3A + Oxygen + NADH + H+ <=> Precorrin 3B + NAD+ + H2O (R05217, EC 1.14.13.83). Catalysed by precorrin-3B synthase: cobG (KW403_18460).
Step 4: Precorrin 3B => Precorrin 4. Reaction R05180.
Step 5: Precorrin 4 => Precorrin 5. S-Adenosyl-L-methionine + Precorrin 4 <=> S-Adenosyl-L-homocysteine + Precorrin 5 (R05181, EC 2.1.1.133). Catalysed by precorrin-4/cobalt-precorrin-4 C11-methyltransferase: cobM (KW403_18495).
Step 6: Precorrin 5 => Precorrin 6X. Precorrin 6X + Acetate + S-Adenosyl-L-homocysteine <=> Precorrin 5 + S-Adenosyl-L-methionine + H2O (R05219, EC 2.1.1.152). Catalysed by precorrin-6A synthase: cobF (KW403_18520).
Step 7: Precorrin 6X => Precorrin 6Y. Reaction R05150.
Step 8: Precorrin 6Y => Precorrin 8X. 2 S-Adenosyl-L-methionine + Precorrin 6Y <=> 2 S-Adenosyl-L-homocysteine + Precorrin 8X + CO2 (R05149, EC 2.1.1.132). Catalysed by precorrin-6B C5,15-methyltransferase / cobalt-precorrin-6B C5,C15-methyltransferase: cbiE (KW403_18485).
Step 9: Precorrin 8X <=> Hydrogenobyrinate (R05177, EC 5.4.99.61). Catalysed by precorrin-8X/cobalt-precorrin-8 methylmutase: KW403_18465.
Step 10: Hydrogenobyrinate => Hydrogenobyrinate a,c diamide. Reaction R05224.
Step 11: Hydrogenobyrinate a,c diamide => Cob(II)yrinate a,c diamide. Hydrogenobyrinate a,c diamide + Cobalt ion + ATP + H2O <=> Cob(II)yrinate a,c diamide + Orthophosphate + ADP + H+ (R05227, EC 6.6.1.2). Catalysed by cobaltochelatase CobN: cobN (KW403_18455); cobaltochelatase CobS: cobS (KW403_06020); cobaltochelatase CobT: cobT (KW403_06015).

De novo pyrimidine biosynthesis, glutamine (+ PRPP) => UMP (module M00051, partly present):
Step 1: L-Glutamine => Carbamoyl phosphate. 2 ATP + L-Glutamine + HCO3- + H2O <=> 2 ADP + Orthophosphate + L-Glutamate + Carbamoyl phosphate (R00575, EC 6.3.5.5). Catalysed by carbamoyl-phosphate synthase large subunit: carB (KW403_02385); carbamoyl-phosphate synthase small subunit: carA (KW403_02365).
Step 2: Carbamoyl phosphate => N-Carbamoyl-L-aspartate. Carbamoyl phosphate + L-Aspartate <=> Orthophosphate + N-Carbamoyl-L-aspartate (R01397, EC 2.1.3.2). Catalysed by aspartate carbamoyltransferase catalytic subunit: KW403_16885.
Step 3: N-Carbamoyl-L-aspartate => (S)-Dihydroorotate. (S)-Dihydroorotate + H2O <=> N-Carbamoyl-L-aspartate (R01993, EC 3.5.2.3). Catalysed by dihydroorotase: pyrC (KW403_09060), KW403_16880.
Step 4: (S)-Dihydroorotate => Orotate. (S)-Dihydroorotate + Quinone <=> Orotate + Hydroquinone (R01868, EC 1.3.5.2). Catalysed by dihydroorotate dehydrogenase: KW403_11330. Alternatively: (S)-Dihydroorotate + NAD+ <=> Orotate + H+ + NADH (R01869, EC 1.3.1.14). Catalysed by dihydroorotate dehydrogenase electron transfer subunit: KW403_19125; dihydroorotate dehydrogenase (NAD+) catalytic subunit: KW403_19130.
Step 5: Orotate + 5-Phospho-alpha-D-ribose 1-diphosphate => Orotidine 5'-phosphate. Orotidine 5'-phosphate + Diphosphate <=> Orotate + 5-Phospho-alpha-D-ribose 1-diphosphate (R01870, EC 2.4.2.10). Catalysed by orotate phosphoribosyltransferase: KW403_02290, KW403_19140.
Step 6: Orotidine 5'-phosphate => UMP. Orotidine 5'-phosphate <=> UMP + CO2 (R00965, EC 4.1.1.23). Catalysed by orotidine-5'-phosphate decarboxylase: pyrF (KW403_08490).

Pimeloyl-ACP biosynthesis, BioC-BioH pathway, malonyl-ACP => pimeloyl-ACP (module M00572, partly present):
Step 1: Malonyl-[acyl-carrier protein] => Malonyl-[acp] methyl ester. Reaction R09543.
Step 2: Malonyl-[acp] methyl ester => 3-Ketoglutaryl-[acp] methyl ester. Malonyl-[acp] methyl ester + Malonyl-[acyl-carrier protein] <=> 3-Ketoglutaryl-[acp] methyl ester + CO2 + Acyl-carrier protein (R10115, EC 2.3.1.41). Catalysed by 3-oxoacyl-[acyl-carrier-protein] synthase I: fabB (KW403_09690).
Step 3: 3-Ketoglutaryl-[acp] methyl ester => 3-Hydroxyglutaryl-[acp] methyl ester. Reaction R10116.
Step 4: 3-Hydroxyglutaryl-[acp] methyl ester => Enoylglutaryl-[acp] methyl ester. 3-Hydroxyglutaryl-[acp] methyl ester <=> Enoylglutaryl-[acp] methyl ester + H2O (R10117, EC 4.2.1.59). Catalysed by 3-hydroxyacyl-[acyl-carrier-protein] dehydratase: fabZ (KW403_17055).
Step 5: Enoylglutaryl-[acp] methyl ester => Glutaryl-[acp] methyl ester. Enoylglutaryl-[acp] methyl ester + NADPH + H+ <=> Glutaryl-[acp] methyl ester + NADP+ (R10118, EC 1.3.1.10). Catalysed by enoyl-[acyl-carrier protein] reductase I: fabI (KW403_09685), fabI (KW403_14065).
Step 6: Glutaryl-[acp] methyl ester => 3-Ketopimeloyl-[acp] methyl ester. Glutaryl-[acp] methyl ester + Malonyl-[acyl-carrier protein] <=> 3-Ketopimeloyl-[acp] methyl ester + CO2 + Acyl-carrier protein (R10119, EC 2.3.1.41). Catalysed by 3-oxoacyl-[acyl-carrier-protein] synthase I: fabB.
Step 7: 3-Ketopimeloyl-[acp] methyl ester => 3-Hydroxypimeloyl-[acp] methyl ester. Reaction R10120.
Step 8: 3-Hydroxypimeloyl-[acp] methyl ester => Enoylpimeloyl-[acp] methyl ester. 3-Hydroxypimeloyl-[acp] methyl ester <=> Enoylpimeloyl-[acp] methyl ester + H2O (R10121, EC 4.2.1.59). Catalysed by 3-hydroxyacyl-[acyl-carrier-protein] dehydratase: fabZ.
Step 9: Enoylpimeloyl-[acp] methyl ester => Pimeloyl-[acyl-carrier protein] methyl ester. Enoylpimeloyl-[acp] methyl ester + NADPH + H+ <=> Pimeloyl-[acyl-carrier protein] methyl ester + NADP+ (R10122, EC 1.3.1.10). Catalysed by enoyl-[acyl-carrier protein] reductase I: fabI.
Step 10: Pimeloyl-[acyl-carrier protein] methyl ester => Pimeloyl-[acyl-carrier protein]. Reaction R09725.

Siroheme biosynthesis, glutamyl-tRNA => siroheme (module M00846, partly present):
Step 1: L-Glutamyl-tRNA(Glu) => (S)-4-Amino-5-oxopentanoate. Reaction R04109.
Step 2: (S)-4-Amino-5-oxopentanoate => 5-Aminolevulinate. Reaction R02272.
Step 3: 5-Aminolevulinate => Porphobilinogen. Reaction R00036 (hemB), as in step 4 of module M00121.
Step 4: Porphobilinogen => Hydroxymethylbilane. Reaction R00084 (hemC), as in step 5 of module M00121.
Step 5: Hydroxymethylbilane => Uroporphyrinogen III. Reaction R03165 (KW403_05610), as in step 6 of module M00121.
Step 6: Uroporphyrinogen III => Precorrin 2. Reaction R03194 (cysG, cobA), as in step 1 of module M00925.
Step 7: Precorrin 2 => Sirohydrochlorin. Precorrin 2 + NAD+ <=> Sirohydrochlorin + NADH + H+ (R03947, EC 1.3.1.76). Catalysed by uroporphyrin-III C-methyltransferase / precorrin-2 dehydrogenase / sirohydrochlorin ferrochelatase: cysG.
Step 8: Sirohydrochlorin => Siroheme. Siroheme + 2 H+ <=> Fe2+ + Sirohydrochlorin (R02864, EC 4.99.1.4). Catalysed by uroporphyrin-III C-methyltransferase / precorrin-2 dehydrogenase / sirohydrochlorin ferrochelatase: cysG.

Pantothenate biosynthesis, 2-oxoisovalerate/spermine => pantothenate (module M00913, partly present):
Step 1: 3-Methyl-2-oxobutanoic acid => 2-Dehydropantoate. 5,10-Methylenetetrahydrofolate + 3-Methyl-2-oxobutanoic acid + H2O <=> Tetrahydrofolate + 2-Dehydropantoate (R01226, EC 2.1.2.11). Catalysed by 3-methyl-2-oxobutanoate hydroxymethyltransferase: panB (KW403_13675).
Step 2: 2-Dehydropantoate => (R)-Pantoate. Reaction R02472.
Step 3: New starting compound: Spermine => 3-Aminopropanal. Reaction R09076.
Step 4: 3-Aminopropanal => beta-Alanine. 3-Aminopropanal + NAD+ + H2O <=> beta-Alanine + NADH + H+ (R00904, EC 1.2.1.3). Catalysed by aldehyde dehydrogenase (NAD+): KW403_03285, KW403_04665, KW403_11865, KW403_19045.
Step 5: (R)-Pantoate + beta-Alanine => Pantothenate. ATP + (R)-Pantoate + beta-Alanine <=> AMP + Diphosphate + Pantothenate (R02473, EC 6.3.2.1). Catalysed by pantoate--beta-alanine ligase: panC (KW403_13670).

Further reactions:
- Cobalt-sirohydrochlorin => Cobalt-factor III. Cobalt-sirohydrochlorin + S-Adenosyl-L-methionine <=> Cobalt-factor III + S-Adenosyl-L-homocysteine (R05808, EC 2.1.1.151). Catalysed by precorrin-2/cobalt-factor-2 C20-methyltransferase: KW403_18470.
- Cobalt-precorrin 4 => Cobalt-precorrin 5A. Cobalt-precorrin 4 + S-Adenosyl-L-methionine <=> Cobalt-precorrin 5A + S-Adenosyl-L-homocysteine (R05810, EC 2.1.1.271). Catalysed by precorrin-4/cobalt-precorrin-4 C11-methyltransferase: cobM.
- Cobalt-dihydro-precorrin 6 => Cobalt-precorrin 7. Cobalt-dihydro-precorrin 6 + S-Adenosyl-L-methionine <=> Cobalt-precorrin 7 + S-Adenosyl-L-homocysteine + CO2 (R07774, EC 2.1.1.196). Catalysed by precorrin-6B C5,15-methyltransferase / cobalt-precorrin-6B C5,C15-methyltransferase: cbiE.
- Cobalt-precorrin 7 => Cobalt-precorrin 8. Cobalt-precorrin 7 + S-Adenosyl-L-methionine <=> Cobalt-precorrin 8 + S-Adenosyl-L-homocysteine (R07775, EC 2.1.1.289). Catalysed by precorrin-6B C5,15-methyltransferase / cobalt-precorrin-6B C5,C15-methyltransferase: cbiE.
- Cobalt-precorrin 8 <=> Cobyrinate (R05814, EC 5.4.99.60). Catalysed by precorrin-8X/cobalt-precorrin-8 methylmutase: KW403_18465.
- GTP => 2,5-Diamino-6-(5-phospho-D-ribosylamino)pyrimidin-4(3H)-one. GTP + 4 H2O <=> Formate + 2,5-Diamino-6-(5-phospho-D-ribosylamino)pyrimidin-4(3H)-one + 2 Orthophosphate (R00425, EC 3.5.4.25). Catalysed by 3,4-dihydroxy 2-butanone 4-phosphate synthase / GTP cyclohydrolase II: ribB (KW403_14085).
- 2,5-Diamino-6-(5-phospho-D-ribosylamino)pyrimidin-4(3H)-one => 5-Amino-6-(5'-phosphoribosylamino)uracil. 2,5-Diamino-6-(5-phospho-D-ribosylamino)pyrimidin-4(3H)-one + H2O <=> 5-Amino-6-(5'-phosphoribosylamino)uracil + Ammonia (R03459, EC 3.5.4.26). Catalysed by diaminohydroxyphosphoribosylaminopyrimidine deaminase / 5-amino-6-(5-phosphoribosylamino)uracil reductase: ribD (KW403_15765).
- 5-Amino-6-(5'-phosphoribosylamino)uracil => 5-Amino-6-(5'-phospho-D-ribitylamino)uracil. 5-Amino-6-(5'-phospho-D-ribitylamino)uracil + NADP+ <=> 5-Amino-6-(5'-phosphoribosylamino)uracil + NADPH + H+ (R03458, EC 1.1.1.193). Catalysed by diaminohydroxyphosphoribosylaminopyrimidine deaminase / 5-amino-6-(5-phosphoribosylamino)uracil reductase: ribD.
- D-Ribulose 5-phosphate => L-3,4-Dihydroxybutan-2-one 4-phosphate. D-Ribulose 5-phosphate <=> L-3,4-Dihydroxybutan-2-one 4-phosphate + Formate (R07281, EC 4.1.99.12). Catalysed by 3,4-dihydroxy 2-butanone 4-phosphate synthase / GTP cyclohydrolase II: ribB.
- Riboflavin => FMN. ATP + Riboflavin <=> ADP + FMN (R00549, EC 2.7.1.26). Catalysed by riboflavin kinase / FMN adenylyltransferase: KW403_12900.
- FMN => FAD. ATP + FMN <=> Diphosphate + FAD (R00161, EC 2.7.7.2). Catalysed by riboflavin kinase / FMN adenylyltransferase: KW403_12900.
- Aminoimidazole ribotide => 4-Amino-2-methyl-5-(phosphooxymethyl)pyrimidine. Aminoimidazole ribotide + S-Adenosyl-L-methionine <=> 4-Amino-2-methyl-5-(phosphooxymethyl)pyrimidine + 5'-Deoxyadenosine + L-Methionine + Formate + CO (R03472, EC 4.1.99.17). Catalysed by phosphomethylpyrimidine synthase: thiC (KW403_18325).
- Demethylmenaquinol => Menaquinol. Demethylmenaquinol + S-Adenosyl-L-methionine <=> Menaquinol + S-Adenosyl-L-homocysteine (R09736, EC 2.1.1.163). Catalysed by demethylmenaquinone methyltransferase / 2-methoxy-6-polyprenyl-1,4-benzoquinol methylase: ubiE (KW403_08810).
- 4-Hydroxybenzoate + all-trans-Polyprenyl diphosphate => 4-Hydroxy-3-polyprenylbenzoate. all-trans-Polyprenyl diphosphate + 4-Hydroxybenzoate <=> 4-Hydroxy-3-polyprenylbenzoate + Diphosphate (R05000, EC 2.5.1.39). Catalysed by 4-hydroxybenzoate polyprenyltransferase: ubiA (KW403_14025).
- 2-Polyprenyl-6-hydroxyphenol => 2-Polyprenyl-6-methoxyphenol. 2-Polyprenyl-6-hydroxyphenol + S-Adenosyl-L-methionine <=> 2-Polyprenyl-6-methoxyphenol + S-Adenosyl-L-homocysteine (R08769, EC 2.1.1.222). Catalysed by 2-polyprenyl-6-hydroxyphenyl methylase / 3-demethylubiquinone-9 3-methyltransferase: ubiG (KW403_04850).
- 2-Methoxy-6-all-trans-polyprenyl-1,4-benzoquinol => 5-Methoxy-2-methyl-3-(all-trans-polyprenyl)benzene-1,4-diol. S-Adenosyl-L-methionine + 2-Methoxy-6-all-trans-polyprenyl-1,4-benzoquinol <=> S-Adenosyl-L-homocysteine + 5-Methoxy-2-methyl-3-(all-trans-polyprenyl)benzene-1,4-diol (R09737, EC 2.1.1.201). Catalysed by demethylmenaquinone methyltransferase / 2-methoxy-6-polyprenyl-1,4-benzoquinol methylase: ubiE.
- 3-Demethylubiquinol => Ubiquinol. S-Adenosyl-L-methionine + 3-Demethylubiquinol <=> S-Adenosyl-L-homocysteine + Ubiquinol (R12657, EC 2.1.1.64). Catalysed by 2-polyprenyl-6-hydroxyphenyl methylase / 3-demethylubiquinone-9 3-methyltransferase: ubiG.
- Coproporphyrin III => Fe-coproporphyrin III. Fe-coproporphyrin III + 2 H+ <=> Coproporphyrin III + Fe2+ (R11329, EC 4.99.1.9). Catalysed by protoporphyrin/coproporphyrin ferrochelatase: hemH.
- L-Tryptophan => L-Formylkynurenine. L-Tryptophan + Oxygen <=> L-Formylkynurenine (R00678, EC 1.13.11.11). Catalysed by tryptophan 2,3-dioxygenase: kynA (KW403_07890).
- Glycine => Iminoglycine. Glycine + Oxygen <=> Iminoglycine + Hydrogen peroxide (R07463, EC 1.4.3.19). Catalysed by glycine oxidase: thiO (KW403_18330).
- Glycine => 5-Aminolevulinate. Succinyl-CoA + Glycine <=> 5-Aminolevulinate + CoA + CO2 (R00830, EC 2.3.1.37). Catalysed by 5-aminolevulinate synthase: hemA (KW403_11365).
- D-Glucose 1-phosphate => UDP-glucose. UTP + D-Glucose 1-phosphate <=> Diphosphate + UDP-glucose (R00289, EC 2.7.7.9). Catalysed by UTP--glucose-1-phosphate uridylyltransferase: galU (KW403_03875).
- Pyridoxine phosphate => Pyridoxal phosphate. Pyridoxine phosphate + Oxygen <=> Hydrogen peroxide + Pyridoxal phosphate (R00278, EC 1.4.3.5). Catalysed by pyridoxamine 5'-phosphate oxidase: pdxH (KW403_14050).
- Thiamine => Thiamin diphosphate. ATP + Thiamine <=> AMP + Thiamin diphosphate (R00619, EC 2.7.6.2). Catalysed by thiamine pyrophosphokinase: KW403_05750.
- 5,10-Methylenetetrahydrofolate <=> 5,10-Methenyltetrahydrofolate. 5,10-Methylenetetrahydrofolate + NADP+ <=> 5,10-Methenyltetrahydrofolate + NADPH (R01220, EC 1.5.1.5). Catalysed by methylenetetrahydrofolate dehydrogenase (NADP+) / methenyltetrahydrofolate cyclohydrolase: folD (KW403_11835).
- 5,10-Methenyltetrahydrofolate <=> 10-Formyltetrahydrofolate. 5,10-Methenyltetrahydrofolate + H2O <=> 10-Formyltetrahydrofolate + H+ (R01655, EC 3.5.4.9). Catalysed by methylenetetrahydrofolate dehydrogenase (NADP+) / methenyltetrahydrofolate cyclohydrolase: folD.
- gamma-L-Glutamyl-L-cysteine => Glutathione. ATP + gamma-L-Glutamyl-L-cysteine + Glycine <=> ADP + Orthophosphate + Glutathione (R00497, EC 6.3.2.3). Catalysed by glutathione synthase: gshB (KW403_08400).
- Chorismate => 4-Amino-4-deoxychorismate. Chorismate + L-Glutamine <=> 4-Amino-4-deoxychorismate + L-Glutamate (R01716, EC 2.6.1.85). Catalysed by para-aminobenzoate synthetase component I: KW403_03765.
- Phylloquinone => Phylloquinol. Phylloquinone + NADH + H+ <=> Phylloquinol + NAD+ (R03816, EC 1.6.5.2). Catalysed by NAD(P)H dehydrogenase (quinone): wrbA (KW403_01180).
- GTP => 7,8-Dihydroneopterin 3'-triphosphate. GTP + H2O <=> 7,8-Dihydroneopterin 3'-triphosphate + Formate (R00424, EC 3.5.4.16). Catalysed by GTP cyclohydrolase IA: folE.
- 7,8-Dihydroneopterin 3'-triphosphate => 6-Pyruvoyltetrahydropterin. 7,8-Dihydroneopterin 3'-triphosphate <=> 6-Pyruvoyltetrahydropterin + Triphosphate (R04286, EC 4.2.3.12). Catalysed by 6-pyruvoyltetrahydropterin/6-carboxytetrahydropterin synthase: KW403_05025.
- Menaquinone => Menaquinol. Menaquinone + H+ + NADH <=> Menaquinol + NAD+ (R02964, EC 1.6.5.2). Catalysed by NAD(P)H dehydrogenase (quinone): wrbA.
- Dihydrofolate <=> Folate. Dihydrofolate + NAD+ <=> Folate + NADH + H+ (R02235, EC 1.5.1.3). Catalysed by dihydrofolate reductase: KW403_01635.
- Folate => Tetrahydrofolate. Tetrahydrofolate + 2 NAD+ <=> Folate + 2 NADH + 2 H+ (R00937, EC 1.5.1.3). Catalysed by dihydrofolate reductase: KW403_01635.
- Tetrahydrofolate <=> THF-L-glutamate. ATP + Tetrahydrofolate + L-Glutamate <=> ADP + Orthophosphate + THF-L-glutamate (R00942, EC 6.3.2.17). Catalysed by dihydrofolate synthase / folylpolyglutamate synthase: KW403_08615.
- Folate => Tetrahydrofolate. Tetrahydrofolate + 2 NADP+ <=> Folate + 2 NADPH + 2 H+ (R00940, EC 1.5.1.3). Catalysed by dihydrofolate reductase: KW403_01635.
- Dihydrofolate <=> Folate. Dihydrofolate + NADP+ <=> Folate + NADPH + H+ (R02236, EC 1.5.1.3). Catalysed by dihydrofolate reductase: KW403_01635.
- Enzyme N6-(dihydrolipoyl)lysine <=> Enzyme N6-(lipoyl)lysine. Enzyme N6-(dihydrolipoyl)lysine + NAD+ <=> Enzyme N6-(lipoyl)lysine + NADH + H+ (R07618, EC 1.8.1.4). Catalysed by dihydrolipoyl dehydrogenase: lpdA (KW403_05725), lpdA (KW403_17205).
- Pyridoxal <=> Pyridoxal phosphate. ATP + Pyridoxal <=> ADP + Pyridoxal phosphate (R00174, EC 2.7.1.35). Catalysed by pyridoxine kinase: pdxY (KW403_07655).
- L-Methionine => S-Adenosyl-L-methionine. Orthophosphate + Diphosphate + S-Adenosyl-L-methionine <=> ATP + L-Methionine + H2O (R00177, EC 2.5.1.6). Catalysed by S-adenosylmethionine synthetase: metK (KW403_09620).
- Nicotinamide => Nicotinate. Nicotinamide + H2O <=> Nicotinate + Ammonia (R01268, EC 3.5.1.19). Catalysed by nicotinamidase/pyrazinamidase: pncA (KW403_05190).
- Nicotinate => Nicotinate D-ribonucleotide. Nicotinate D-ribonucleotide + Diphosphate + ADP + Orthophosphate <=> Nicotinate + 5-Phospho-alpha-D-ribose 1-diphosphate + ATP + H2O + H+ (R01724, EC 6.3.4.21). Catalysed by nicotinate phosphoribosyltransferase: pncB (KW403_00270).
- Cob(I)alamin => Cobamide coenzyme. ATP + Cob(I)alamin <=> Triphosphate + Cobamide coenzyme (R01492, EC 2.5.1.17). Catalysed by cob(I)alamin adenosyltransferase: cobO.
- Pyridoxine <=> Pyridoxine phosphate. ATP + Pyridoxine <=> ADP + Pyridoxine phosphate (R01909, EC 2.7.1.35). Catalysed by pyridoxine kinase: pdxY.
- 3-(4-Hydroxyphenyl)pyruvate => Homogentisate. 3-(4-Hydroxyphenyl)pyruvate + Oxygen <=> Homogentisate + CO2 (R02521, EC 1.13.11.27). Catalysed by 4-hydroxyphenylpyruvate dioxygenase: hppD (KW403_13065).
- 7,8-Dihydrobiopterin => Tetrahydrobiopterin. Tetrahydrobiopterin + NADP+ <=> 7,8-Dihydrobiopterin + NADPH + H+ (R11765, EC 1.5.1.3). Catalysed by dihydrofolate reductase: KW403_01635.
- THF-polyglutamate <=> THF-polyglutamate. ATP + THF-polyglutamate(n) + L-Glutamate <=> ADP + Orthophosphate + THF-polyglutamate(n+1) (R04241, EC 6.3.2.17). Catalysed by dihydrofolate synthase / folylpolyglutamate synthase: KW403_08615.

Modules complete in this genome:
- Tetrahydrofolate biosynthesis, GTP => THF (M00126)
- Adenine ribonucleotide biosynthesis, IMP => ADP,ATP (M00049)
- Pyrimidine ribonucleotide biosynthesis, UMP => UDP/UTP,CDP/CTP (M00052)
- Coenzyme A biosynthesis, pantothenate => CoA (M00120)
- Lipoic acid biosynthesis, plants and bacteria, octanoyl-ACP => dihydrolipoyl-E2/H (M00881)
- Molybdenum cofactor biosynthesis, GTP => molybdenum cofactor (M00880)
